Path2Models BMID000000142739: Carbon fixation pathways in prokaryotes
Organism: Buchnera aphidicola subsp. Acyrthosiphon pisum (strain JF99)
9 reactions and 14 genes.
The model assigns no subsystems; reactions are grouped by the KEGG pathway of their KEGG reaction, so a group may be only a fragment of its pathway. Arrows are two-way because the pipeline did not curate directions.

reaction | equation | compartment | EC | gene rule | PMID
MNXR390_i: ATP:acetate phosphotransferase | acetyl phosphate(2-) + ADP ⇌ acetate + ATP | intracellular | 2.7.2.1, 2.7.2.15 | CWS_00915 or MetaCyc_BU175_MONOMER | -
MNXR3644_i: 5-methyltetrahydrofolate:NAD+ oxidoreductase | H(+) + NADH(2-) + (6R)-5,10-methylenetetrahydrofolate ⇌ 5-methyltetrahydrofolate(2-) + NAD(+) | intracellular | 1.5.1.20 | CWS_00215 or MetaCyc_BU046_MONOMER | -
MNXR3642_i: 5,10-methylenetetrahydrofolate:NADP+ oxidoreductase | (6R)-5,10-methylenetetrahydrofolate + NADP(+) ⇌ (6R)-5,10-methenyltetrahydrofolate + NADPH | intracellular | 1.5.1.5 | CWS_02525 or MetaCyc_BU486_MONOMER | -
MNXR3641_i: 5,10-Methenyltetrahydrofolate 5-hydrolase (decyclizing) | H2O + (6R)-5,10-methenyltetrahydrofolate ⇌ H(+) + 10-formyltetrahydrofolate(2-) | intracellular | 3.5.4.9, 6.3.4.3 | CWS_02525 or MetaCyc_BU486_MONOMER | -
MNXR2319_i: Formate:tetrahydrofolate ligase (ADP-forming) | ATP + formate + (6S)-5,6,7,8-tetrahydrofolate ⇌ 10-formyltetrahydrofolate(2-) + ADP + phosphate | intracellular | 3.5.4.9, 6.3.4.3 | CWS_00155 | -
MNXR3972_i: 2-oxoglutarate:ferredoxin oxidoreductase (decarboxylating) | 2 H(+) + CO(2) + 2 reduced ferredoxin + succinyl-CoA(5-) ⇌ CoA + 2 oxidized ferredoxin + 2-oxoglutarate | intracellular | 1.2.7.3 | CWS_01085 or CWS_01570 or CWS_01575 | -
MNXR56605_i: pyruvate:ferredoxin 2-oxidoreductase (CoA-acetylating) | H(+) + CO(2) + reduced ferredoxin + acetyl-CoA(4-) ⇌ CoA + oxidized ferredoxin + pyruvate | intracellular | 1.2.7.-, 1.2.7.1 | CWS_01075 or CWS_01080 or CWS_01085 | -
MNXR4414_i: ATP:pyruvate,water phosphotransferase | H2O + pyruvate + ATP ⇌ 2 H(+) + AMP + phosphoenolpyruvate + phosphate | intracellular | 2.7.9.2 | CWS_01660 | -
MNXR4502_i: acetyl-CoA:phosphate acetyltransferase | CoA + acetyl phosphate(2-) ⇌ acetyl-CoA(4-) + phosphate | intracellular | 2.3.1.8 | MetaCyc_BU176_MONOMER | -